Glycine, serine, alanine, and threonine metabolism in Staphylococcus aureus M1521
Subsystem of AGORA2 Staphylococcus aureus M1521, a genome-scale metabolic model of Staphylococcus aureus M1521, version 2.01. It holds 22 reactions and 23 genes.

1. aspartate kinase, irreversible (ASPKi)
   L-aspartate + ATP → 4-Phospho-L-aspartate + ADP  (cytosol)
   Genes: 1158499.3.840.peg or 1158499.3.905.peg

2. aspartate-semialdehyde dehydrogenase (ASAD), EC 1.2.1.11
   L-Aspartate 4-semialdehyde + NADP+ + phosphate ⇌ 4-Phospho-L-aspartate + H+ + NADPH  (cytosol)
   Genes: 1158499.3.906_2.peg

3. choline dehydrogenase (CHOLD), EC 1.1.1.-, 1.1.1.1
   Choline + NAD+ → betaine aldehyde + H+ + NADH  (cytosol)
   Genes: UEE_RS14995

4. betaine-aldehyde dehydrogenase (BETALDHx), EC 1.2.1.8
   betaine aldehyde + H2O + NAD+ → glycine betaine + 2 H+ + NADH  (cytosol)
   Genes: UEE_RS15000

5. betaine-aldehyde dehydrogenase (BETALDHy), EC 1.2.1.8
   betaine aldehyde + H2O + NADP+ → glycine betaine + 2 H+ + NADPH  (cytosol)
   Genes: UEE_RS15000

6. glycerate dehydrogenase (GLYD), EC 1.1.1.29
   H+ + 3-hydroxypyruvate + NADH ⇌ D-glycerate + NAD+  (cytosol)
   Genes: UEE_RS06205 or UEE_RS13490

7. Glycerate dehydrogenase (NADP) (GLYDy), EC 1.1.1.79, 1.1.1.81
   H+ + 3-hydroxypyruvate + NADPH ⇌ D-glycerate + NADP+  (cytosol)
   Genes: UEE_RS13490 or UEE_RS06205

8. homoserine dehydrogenase (NADH) (HSDx), EC 1.1.1.3
   L-homoserine + NAD+ ⇌ L-Aspartate 4-semialdehyde + H+ + NADH  (cytosol)
   Genes: 1158499.3.841.peg

9. homoserine dehydrogenase (NADPH) (HSDy), EC 1.1.1.3
   L-homoserine + NADP+ ⇌ L-Aspartate 4-semialdehyde + H+ + NADPH  (cytosol)
   Genes: 1158499.3.841.peg

10. homoserine kinase (HSK), EC 2.7.1.39
   ATP + L-homoserine → ADP + H+ + O-phosphonato-L-homoserine(2-)  (cytosol)
   Genes: 1158499.3.843_6.peg

11. Threonine Synthase (THRS), EC 4.2.3.1
   H2O + O-phosphonato-L-homoserine(2-) → phosphate + L-threonine  (cytosol)
   Genes: 1158499.3.842.peg

12. Threonine aldolase (THRAi)
   L-threonine → Acetaldehyde + Glycine  (cytosol)
   Genes: 1158499.3.829.peg

13. glycine-cleavage complex (GCCa), EC 1.4.4.2
   Glycine + H+ + Lipoylprotein → S-Aminomethyldihydrolipoylprotein + CO2  (cytosol)
   Genes: UEE_RS09545 or UEE_RS09550

14. glycine cleavage complex (GCCb), EC 2.1.2.10
   S-Aminomethyldihydrolipoylprotein + 5,6,7,8-Tetrahydrofolate → Dihydrolipolprotein + 5,10-Methylenetetrahydrofolate + Ammonium  (cytosol)
   Genes: UEE_RS05720 and UEE_RS09555

15. glycine-cleavage complex (GCCc), EC 1.8.1.4
   Dihydrolipolprotein + NAD+ → H+ + Lipoylprotein + NADH  (cytosol)
   Genes: (unknown gene and UEE_RS05720) or (UEE_RS09545 and UEE_RS09550 and UEE_RS05720)

16. Glycine Hydroxymethyltransferase, Reversible (GHMT2r), EC 2.1.2.1
   L-serine + 5,6,7,8-Tetrahydrofolate ⇌ Glycine + H2O + 5,10-Methylenetetrahydrofolate  (cytosol)
   Genes: 1158499.3.1686.peg

17. glycine C-acetyltransferase irreversible (GLYATi)
   Acetyl-CoA + Glycine → L-2-amino-3-oxobutanoic acid + CoA  (cytosol)
   Genes: 1158499.3.69_4.peg

18. L-threonine dehydrogenase (THRD), EC 1.1.1.103
   NAD+ + L-threonine → L-2-amino-3-oxobutanoic acid + H+ + NADH  (cytosol)
   Genes: 1158499.3.72.peg

19. L-Threonine Deaminase (THRD_L), EC 4.3.1.19
   L-threonine → 2-Oxobutanoate + Ammonium  (cytosol)
   Genes: 1158499.3.1634_3.peg or 1158499.3.950_2.peg

20. 3-Phospho-D-glycerateNAD+ 2-oxidoreductase (PGCDr), EC 1.1.1.95
   3-Phospho-D-glycerate + NAD+ ⇌ 3-phosphonatooxypyruvate(3-) + H+ + NADH  (cytosol)
   Genes: UEE_RS10545

21. Phosphoserine Transaminase (PSERT), EC 2.6.1.52
   3-phosphonatooxypyruvate(3-) + L-glutamate → 2-Oxoglutarate + O-Phospho-L-serine  (cytosol)
   Genes: 1158499.3.1313_3.peg

22. Phosphoserine Phosphatase (L-Serine) (PSP_L), EC 3.1.3.3
   H2O + O-Phospho-L-serine → phosphate + L-serine  (cytosol)
   Genes: 1158499.3.1315_4.peg

Genes: 1158499.3.906_2.peg, 1158499.3.840.peg, 1158499.3.905.peg, UEE_RS15000, UEE_RS14995, UEE_RS09545, UEE_RS09550, UEE_RS05720, UEE_RS09555, 1158499.3.1686.peg, 1158499.3.69_4.peg, UEE_RS06205, UEE_RS13490, 1158499.3.841.peg, 1158499.3.843_6.peg, UEE_RS10545, 1158499.3.1313_3.peg, 1158499.3.1315_4.peg, 1158499.3.829.peg, 1158499.3.72.peg, 1158499.3.1634_3.peg, 1158499.3.950_2.peg, 1158499.3.842.peg